Pyruvate metabolism in Helicobacter pylori Cuz20
Subsystem of AGORA2 Helicobacter pylori Cuz20, a genome-scale metabolic model of Helicobacter pylori Cuz20, version 2.01. It holds 9 reactions and 16 genes.
Reactions are grouped by the subsystem they have in other AGORA2 strains.

1. Acetyl-CoA:carbon-dioxide ligase (ADP-forming), EC 6.4.1.2
   Acetyl-CoA + Carboxybiotin-carboxyl-carrier protein => Holocarboxylase (biotin covalent bound to Lys residue of apoC) + Malonyl-CoA  (cytoplasm)
   Genes: HPCU_RS04850 and HPCU_RS02940

2. Acyl-CoA hydrolase
   Acyl coenzyme A + Water <=> R total + Coenzyme A + 2 proton  (cytoplasm)
   Genes: HPCU_RS04555

3. (R)-Acetoin racemase
   (R)-Acetoin <=> (S)-Acetoin  (cytoplasm)
   Genes: HPCU_RS07635 or WP_000861467.1

4. (S)-alpha-hydroxyglutarate dehydrogenase
   Nicotinamide adenine dinucleotide + (S)-2-Hydroxyglutarate <=> 2-Oxoglutarate + proton + Nicotinamide adenine dinucleotide - reduced  (cytoplasm)
   Genes: HPCU_RS00450 or WP_000285116.1

5. alcohol dehydrogenase (glycerol), EC 1.1.1.1
   D-Glyceraldehyde + proton + Nicotinamide adenine dinucleotide - reduced <=> Glycerol + Nicotinamide adenine dinucleotide  (cytoplasm)
   Genes: HPCU_RS05470

6. Hydroxyacylglutathione Hydrolase, EC 3.1.2.6
   Water + (R)-S-lactoylglutathionate(1-) => Reduced glutathione + proton + D-lactate  (cytoplasm)
   Genes: HPCU_RS04150

7. Pyruvate-flavodoxin oxidoreductase (EC 1.2.7.-), EC 1.2.7.1
   Acetyl-CoA + Carbon dioxide + Reduced ferredoxin <=> Coenzyme A + Oxidized ferredoxin + proton + Pyruvate  (cytoplasm)
   Genes: HPCU_RS05495 or HPCU_RS05510 or HPCU_RS05505 or HPCU_RS05500

8. 2-aceto-2-hydroxybutanoate synthase, EC 2.2.1.6
   2-Oxobutanoate + proton + Pyruvate => (S)-2-Aceto-2-hydroxybutanoate + Carbon dioxide  (cytoplasm)
   Genes: WP_000750990.1

9. phosphotransacetylase, EC 2.3.1.8
   Acetyl-CoA + hydrogenphosphate <=> Acetyl phosphate + Coenzyme A  (cytoplasm)
   Genes: WP_001161795.1 or HPCU_RS04615

Genes: HPCU_RS04850, HPCU_RS02940, WP_000750990.1, HPCU_RS04555, HPCU_RS07635, WP_000861467.1, HPCU_RS00450, WP_000285116.1, HPCU_RS05470, HPCU_RS04150, HPCU_RS05495, HPCU_RS05510, HPCU_RS05505, HPCU_RS05500, WP_001161795.1, HPCU_RS04615